One subsystem of P3_C9 (Mvgnu/glyclact), a genome-scale metabolic model of an organism or community that the file does not name: 5 reactions and 3 genes.
The model file names no subsystems; reactions are grouped by the subsystem or pathway that their identifiers have in BiGG, VMH, KEGG or MetaCyc, so a group may be only a fragment of its pathway.

1. Cadmium  Cd2  transport out via proton antiport  cytosolexternal
   Cadmium [cytosol] + H+ [periplasm] → Cadmium [extracellular space] + H+ [cytosol]
   Genes: ANFKBPLA_01227 and ANFKBPLA_02573

2. Cadmium  Cd2  transport out via proton antiport  periplasmexternal
   Cadmium [periplasm] + H+ [periplasm] → Cadmium [extracellular space] + H+ [cytosol]
   Genes: ANFKBPLA_01227 and ANFKBPLA_02573

3. Copper  Cu2  transport out via proton antiport  periplasm
   Copper [cytosol] + H+ [periplasm] + Potassium [periplasm] → Copper [periplasm] + H+ [cytosol] + Potassium [cytosol]
   Genes: ANFKBPLA_00577

4. Zinc  Zn2  transport out via proton antiport  cytosolexternal
   H+ [periplasm] + Zinc [cytosol] → H+ [cytosol] + Zinc [extracellular space]
   Genes: ANFKBPLA_01227 and ANFKBPLA_02573

5. Zinc  Zn2  transport out via proton antiport  periplasmexternal
   H+ [periplasm] + Zinc [periplasm] → H+ [cytosol] + Zinc [extracellular space]
   Genes: ANFKBPLA_01227 and ANFKBPLA_02573

Subsystem: Heavy Metal Tolerance